One subsystem of AGORA2 Salmonella enterica subsp enterica serovar Pomona str ATCC 10729, a genome-scale metabolic model of Salmonella enterica subsp enterica serovar Pomona str ATCC 10729, version 2.01: 28 reactions and 27 genes.

- chorismate + L-glutamine -> 4-amino-4-deoxychorismate + L-glutamate in the cytosol. 4-amino-4-deoxychorismate synthase (EC 2.6.1.85), encoded by 941188.3.3817_21.peg or 941188.3.4289_22.peg.
- 4-amino-4-deoxychorismate -> 4-Aminobenzoate + H+ + Pyruvate in the cytosol. 4-aminobenzoate synthase (EC 4.1.3.38), encoded by 941188.3.3118.peg.
- 2-Amino-4-hydroxy-6-hydroxymethyl-7,8-dihydropteridine + 4-Aminobenzoate -> Dihydropteroate + H2O in the cytosol. dihydropteroate synthase (EC 2.5.1.15), encoded by (SEEPO729_RS02690 or WP_000764711.1) or WP_000445193.1.
- ATP + Dihydropteroate + L-glutamate -> ADP + 7,8-Dihydrofolate + H+ + phosphate in the cytosol. dihydrofolate synthase (EC 6.3.2.12), encoded by 941188.3.1009_11_19.peg.
- 7,8-Dihydrofolate + NADP+ <-> Folate + NADPH in the cytosol. dihydrofolate reductase (EC 1.5.1.3), encoded by SEEPO729_RS18485.
- 7,8-Dihydrofolate + H+ + NADPH <-> NADP+ + 5,6,7,8-Tetrahydrofolate in the cytosol. Dihydrofolate Reductase (EC 1.5.1.3), encoded by 941188.3.2859_12.peg.
- 5-formyltetrahydrofolate(2-) + L-glutamate <-> H+ + N-Formyl-L-glutamate + 5,6,7,8-Tetrahydrofolate in the cytosol. 5-Formyltetrahydrofolate:L-glutamate N-formiminotransferase, encoded by WP_001285165.1 or SEEPO729_RS02100.
- ATP + L-glutamate + 5,6,7,8-Tetrahydrofolate -> ADP + H+ + phosphate + Tetrahydrofolyl-[Glu](2) in the cytosol. TetrahydrofolateL-glutamate gamma-ligase (ADP-forming) (EC 6.3.2.17), encoded by 941188.3.1009_11_19.peg.
- 5-Formiminotetrahydrofolate + L-glutamate <-> N-Formimidoyl-L-glutamate + H+ + 5,6,7,8-Tetrahydrofolate in the cytosol. Glutamate formiminotransferase (EC 2.1.2.5) @ Glutamate formyltransferase, encoded by WP_001285165.1 or SEEPO729_RS02100.
- Glycine + NAD+ + 5,6,7,8-Tetrahydrofolate -> CO2 + 5,10-Methylenetetrahydrofolate + NADH + Ammonium in the cytosol. Glycine Cleavage System (EC 2.1.2.10), encoded by SEEPO729_RS06260 or WP_001028588.1.
- 5-Methyltetrahydrofolate + NADP+ <-> 2 H+ + 5,10-Methylenetetrahydrofolate + NADPH in the cytosol. methylenetetrahydrofolate reductase NADPH2 (EC 1.5.1.20), encoded by WP_000007507.1 or SEEPO729_RS21465.
- 5,10-Methylenetetrahydrofolate + NADP+ <-> 5,10-Methenyltetrahydrofolate + NADPH in the cytosol. Methylenetetrahydrofolate Dehydrogenase (NADP) (EC 1.5.1.5), encoded by SEEPO729_RS16105 and SEEPO729_RS16105.
- 5-formyltetrahydrofolate(2-) + H+ <-> H2O + 5,10-Methenyltetrahydrofolate in the cytosol. aminomethyltransferase, encoded by WP_001028588.1 or SEEPO729_RS06260.
- H2O + 5,10-Methenyltetrahydrofolate <-> 10-Formyltetrahydrofolate + H+ in the cytosol. Methenyltetrahydrofolate Cyclohydrolase (EC 3.5.4.9), encoded by SEEPO729_RS16105 and SEEPO729_RS16105.
- 10-Formyltetrahydrofolate + ATP + 4 L-glutamate -> 10-formyltetrahydrofolate-[Glu](5) + ADP + 3 H2O + H+ + phosphate in the cytosol. Folylpolyglutamate Synthetase (10Fthf) (EC 6.3.2.17), encoded by SEEPO729_RS06965 and SEEPO729_RS06965.
- 10-Formyltetrahydrofolate + H2O -> Formate + H+ + 5,6,7,8-Tetrahydrofolate in the cytosol. formyltetrahydrofolate deformylase (EC 3.5.1.10), encoded by SEEPO729_RS10125 or WP_001191156.1.
- N2-Formyl-N1-(5-phospho-D-ribosyl)glycinamide + 2 H+ + 5,6,7,8-Tetrahydrofolate <-> N1-(5-Phospho-D-ribosyl)glycinamide + H2O + 5,10-Methenyltetrahydrofolate in the cytosol. rxn03005, encoded by WP_001028588.1 or SEEPO729_RS06260.
- 2-Amino-4-hydroxy-6-hydroxymethyl-7,8-dihydropteridine diphosphate + 4-Aminobenzoate -> Dihydropteroate + Diphosphate in the cytosol. dihydropteroate synthase (EC 2.5.1.15), encoded by 941188.3.734.peg.
- meso-2,6-Diaminoheptanedioate + H2O + NADP+ <-> H+ + L-2-Amino-6-oxopimelate + NADPH + Ammonium in the cytosol. Meso-diaminopimelate D-dehydrogenase (EC 1.4.1.16), encoded by 941188.3.1695.peg.
- 7,8-dihydroneopterin 3-triphosphate(4-) + H2O -> Dihydroneopterin monophosphate + H+ + Diphosphate in the cytosol. Dihydroneopterin triphosphate pyrophosphatase (EC 3.6.1.-), no gene assigned.
- Dihydroneopterin monophosphate + H2O -> Dihydroneopterin + phosphate in the cytosol. Dihydroneopterin monophosphate dephosphorylase (EC 3.6.1.-), no gene assigned.
- Dihydroneopterin -> 2-Amino-4-hydroxy-6-hydroxymethyl-7,8-dihydropteridine + glycolaldehyde in the cytosol. dihydroneopterin aldolase (EC 4.1.2.25), encoded by 941188.3.3920_7.peg.
- 2-Amino-4-hydroxy-6-hydroxymethyl-7,8-dihydropteridine + ATP -> 2-Amino-4-hydroxy-6-hydroxymethyl-7,8-dihydropteridine diphosphate + AMP + H+ in the cytosol. 2-amino-4-hydroxy-6-hydroxymethyldihydropteridine diphosphokinase (EC 2.7.6.3), encoded by 941188.3.40.peg.
- 5-formyltetrahydrofolate(2-) + ATP -> ADP + 5,10-Methenyltetrahydrofolate + phosphate in the cytosol. 5-Formethyltetrahydrofolate Cyclo-Ligase (EC 6.3.3.2), encoded by (SEEPO729_RS03950 or WP_001528060.1) or WP_001263743.1.
- GTP + H2O -> Formamidopyrimidine nucleoside triphosphate in the cytosol. GTP 7, 8-8, 9-Dihydrolase (EC 3.5.4.16), encoded by SEEPO729_RS07795.
- Formamidopyrimidine nucleoside triphosphate + H2O -> 2,5-Diaminopyrimidine nucleoside triphosphate + Formate + H+ in the cytosol. Formamidopyrimidine Nucleoside Triphosphate 7, 8-8, 9-Dihydrolase (EC 3.5.4.16), encoded by SEEPO729_RS07795.
- 2,5-Diaminopyrimidine nucleoside triphosphate -> 2,5-Diamino-6-(5-triphosphoryl-3,4-trihydroxy-2-oxopentyl)- amino-4-oxopyrimidine in the cytosol. GTP 7, 8-8, 9-Dihydrolase (EC 3.5.4.16), encoded by SEEPO729_RS07795.
- 7,8-dihydroneopterin 3-triphosphate(4-) + H2O -> 2,5-Diamino-6-(5-triphosphoryl-3,4-trihydroxy-2-oxopentyl)- amino-4-oxopyrimidine in the cytosol. 2-Amino-4-Hydroxy-6- (Erythro-1, 2, 3-Trihydroxypropyl) Dihydropteridine Triphosphate 7, 8-8, 9-Dihydrolase (EC 3.5.4.16), encoded by SEEPO729_RS07795.

Subsystem: Folate metabolism